ModelinRefCondition_pre8 (SystemsBioinformatics/cbmpy), a genome-scale metabolic model of an organism or community that the file does not name: subsystems with one or two reactions
The model file names no subsystems; reactions are grouped by the subsystem or pathway that their identifiers have in BiGG, VMH, KEGG or MetaCyc, so a group may be only a fragment of its pathway.

Nucleotide Metabolism
1. CTP synthase (NH3) (CTPS1), EC 6.3.4.2
   ATP + Ammonium + UTP => ADP + 2 H+ + Phosphate + CTP  (cytosol)

Peptidoglycan biosynthesis
1. Peptidoglycan subunit synthesis Synechocystis sp. PCC6803 (PPTGS_Syn)
   Undecaprenyl-diphospho-N-acetylmuramoyl-(N-acetylglucosamine)-L-ala-D-glu-meso-2,6-diaminopimeloyl-D-ala-D-ala => H+ + Peptidoglycan subunit of Synechocystis sp. PCC8603 + Undecaprenyl diphosphate  (cytosol)
2. Flypase (PPTGF_Syn)
   Peptidoglycan subunit of Synechocystis sp. PCC8603 [cytosol] => Peptidoglycan subunit of Synechocystis sp. PCC8603 [periplasm]

Vitamin B6 metabolism
1. pyridoxine oxidase (PYDXNO), EC 1.1.3.12, 1.4.3.5
   O2 + Pyridoxine <=> Hydrogen peroxide + Pyridoxal  (cytosol)
2. pyridoxine 5'-phosphate oxidase (PDX5PO)
   O2 + Pyridoxine 5'-phosphate <=> Hydrogen peroxide + Pyridoxal 5'-phosphate  (cytosol)

Butanoate metabolism
1. succinate-semialdehyde dehydrogenase (NADP) reversible (SSALyr)
   H2O + NADP+ + Succinic semialdehyde <=> 2 H+ + NADPH + Succinate  (cytosol)
2. HCO3 equilibration reaction (HCO3E), EC 4.2.1.1
   CO2 + H2O <=> H+ + Bicarbonate  (cytosol)

Glyoxylate Metabolism
1. glycerate kinase (GLYCK), EC 2.7.1.31
   ATP + (R)-Glycerate => ADP + H+ + 3-Phospho-D-glycerate  (cytosol)
2. glyoxalate carboligase (GLXCL), EC 4.1.1.47
   H+ + 2 Glyoxylate => CO2 + 2-Hydroxy-3-oxopropanoate  (cytosol)

Cofactor biosynthesis: Vitamin B12
1. Precorrin 5 <=> Precorrin 6X (R05219), EC 2.1.1.152
   H2O + S-Adenosyl-L-methionine + Precorrin 5 => H+ + Acetate + S-Adenosyl-L-homocysteine + Precorrin 6A  (cytosol)
2. precorrin-8X methylmutase (PC8XM), EC 5.4.99.61
   H+ + Precorrin 8 => Hydrogenobyrinate  (cytosol)

Tetrahydrobiopterin
1. 6-pyruvoyltetrahydropterin synthase (PTHPS), EC 4.2.3.12
   2-Amino-4-hydroxy-6-(erythro-1,2,3-trihydroxypropyl)dihydropteridine triphosphate => Inorganic triphosphate + 6-Pyruvoyl-5,6,7,8-tetrahydropterin  (cytosol)

ROS Detoxification
1. catalase (CAT), EC 1.11.1.21, 1.11.1.6
   2 Hydrogen peroxide => O2 + 2 H2O  (cytosol)

Heme Degradation
1. Heme oxygenase 1 (HOXG), EC 1.14.99.3
   5 H+ + 3 O2 + 3 NADPH + Protoheme => 3 H2O + 3 NADP+ + Biliverdin + Fe2+ + Carbon monoxide  (cytosol)
2. Nad(p)h biliverdin reductase (BILIRED), EC 1.3.1.24
   H+ + NADPH + Biliverdin => NADP+ + Bilirubin  (cytosol)

PHB byosynthesis
1. acetoacetyl CoA reductase (AACOAR_syn), EC 1.1.1.36
   H+ + NADPH + Acetoacetyl-CoA => NADP+ + (R)-3-Hydroxybutyryl-CoA  (cytosol)
2. PHB synthetasa (PHBS_syn)
   (R)-3-Hydroxybutyryl-CoA + Growing PHB granule => CoA + PHB granule  (cytosol)

Respiration
1. polyphosphate kinase (PPK2r)
   ATP + Diphosphate <=> ADP + Inorganic triphosphate  (cytosol)

Carbon fixation
1. Ribulose-bisphosphate carboxylase (RBCh), EC 1.13.11, 4.1.1.39
   O2 + D-Ribulose 1,5-bisphosphate => 2 H+ + 3-Phospho-D-glycerate + 2-Phosphoglycolate  (cytosol)

TCA cycle
1. Pyruvate dehydrogenase (dihydrolipoamide dehydrogenase) reversible (PDHcr), EC 1.8.1, 1.8.1.4
   NAD+ + Dihydrolipoamide <=> H+ + NADH + Lipoamide  (cytosol)

Amino Acid Metabolism
1. puta3 (PUTA3), EC 1.2.1.88, 1.5.1.12
   NAD+ + H2O + L-Glutamate 5-semialdehyde => 2 H+ + NADH + L-Glutamate  (cytosol)

Sulfur Cysteine and methionine metabolism
1. ferredoxin-sulfite reductase (SULR_syn), EC 1.8.7.1
   8 H+ + 6 Reduced ferredoxin + Sulfite => 3 H2O + 6 Oxidized ferredoxin + Hydrogen sulfide  (cytosol)

Nucleotides
1. nucleoside-diphosphate kinase (ATP_dIDP) (NDPK10), EC 2.7.4.6
   ATP + dIDP <=> ADP + dITP  (cytosol)
2. sulfate adenylyltransferase (SADT), EC 2.7.7.4
   ATP + H+ + Sulfate => Diphosphate + Adenosine 5'-phosphosulfate  (cytosol)

cyanophycin metabolism
1. Cyanophycinase (CYPHYC)
   2 H2O + Cyanophycin (multi-Larginyl-poli [L--aspartic acid]) polimer (n+2) => L-Aspartate + L-Arginine + Cyanophycin (multi-Larginyl-poli [L--aspartic acid]) polimer (n)  (cytosol)
2. Cyanophycin sinthetase (CYPHYS)
   2 ATP + L-Aspartate + L-Arginine + Cyanophycin (multi-Larginyl-poli [L--aspartic acid]) polimer (n) => 2 ADP + 2 H+ + 2 Phosphate + Cyanophycin (multi-Larginyl-poli [L--aspartic acid]) polimer (n+2)  (cytosol)

Central Metabolism
1. glycerol-3-phosphate dehydrogenase (FAD) (G3PD), EC 1.1.5.3, 1.1.99.5
   FAD [cytosol] + Glycerol 3-phosphate [cytosol] => Dihydroxyacetone phosphate [cytosol] + FADH2 [extracellular space]
2. ribulose-bisphosphate carboxylase (RBPC), EC 4.1.1.39
   CO2 + H2O + D-Ribulose 1,5-bisphosphate => 2 H+ + 2 3-Phospho-D-glycerate  (cytosol)

Steroid biosynthesis
1. squalene mutase (cyclizing) (SQLC), EC 5.4.99.17
   Squalene => Diploptene  (cytosol)
2. squalene mutase (cyclizing) (SQLC2), EC 4.2.1.129
   H2O + Squalene => Diplopterol  (cytosol)

Purine metabolism
1. nucleoside-diphosphate kinase (ATP_IDP) (NDPK9), EC 2.7.4.6
   ATP + IDP <=> ADP + ITP  (cytosol)
2. adenine phosphoribosyltransferase (ADPT2), EC 2.4.2.7
   Diphosphate + 5-Amino-1-(5-Phospho-D-ribosyl)imidazole-4-carboxamide <=> 5-Phospho-alpha-D-ribose 1-diphosphate + C04051  (cytosol)

Sterol Metabolism
1. Squalene synthase (SQLS), EC 2.5.1.21
   H+ + NADPH + 2 Farnesyl diphosphate => NADP+ + 2 Diphosphate + Squalene  (cytosol)

beta-Alanine metabolism
1. beta-Aminopropion aldehyde_NAD+ oxidoreductase (BAMPPALDOX)
   NAD+ + H2O + beta-Aminopropion aldehyde => 2 H+ + NADH + beta-Alanine  (cytosol)

Pyridoxine Metabolism
1. pyridoxal oxidase (PYDXO), EC 1.4.3.5
   0.5 O2 + 2 H2O + Ammonium + Pyridoxal <=> 2 Hydrogen peroxide + Pyridoxamine  (cytosol)

NAD Metabolism
1. NMN synthetase (NMNS), EC 2.4.2.12
   H+ + 5-Phospho-alpha-D-ribose 1-diphosphate + Nicotinamide => Diphosphate + NMN  (cytosol)
2. NAD synthase (glutamine-hydrolysing) (NADS2), EC 6.3.5.1
   ATP + H2O + L-Glutamine + Deamino-NAD+ => H+ + NAD+ + Diphosphate + L-Glutamate + AMP  (cytosol)

Pyrimidine metabolism
1. pyruvate kinase(5) (PYK5), EC 2.7.1.40
   H+ + Phosphoenolpyruvate + IDP => Pyruvate + ITP  (cytosol)
2. dCTP deaminase (DCTPD2), EC 3.5.4.13
   H+ + H2O + CTP => Ammonium + UTP  (cytosol)

Hydrogen production
1. Bidirectional [NiFe] Hydrogenase (H2ASE_syn), EC 1.12.1.3, 1.12.1.5
   H+ + NADPH <=> NADP+ + H2  (cytosol)

Gluconeogenesis
1. pyruvate dehydrogenase (lipoamide) (PDHa), EC 1.2.4.1
   H+ + Pyruvate + Lipoamide => CO2 + S-Acetyldihydrolipoamide  (cytosol)
2. pyruvate dehydrogenase (dihydrolipoamide) reversible (PDHbr), EC 2.3.1.12, 2.3.1.168
   CoA + S-Acetyldihydrolipoamide <=> Acetyl-CoA + Dihydrolipoamide  (cytosol)

Glycine, serine, alanine, and threonine metabolism
1. aspartate kinase, irreversible (ASPKi)
   ATP + L-Aspartate => ADP + 4-Phospho-L-aspartate  (cytosol)
2. homoserine dehydrogenase (NADH) (HSDx)
   NAD+ + L-Homoserine <=> H+ + NADH + L-Aspartate 4-semialdehyde  (cytosol)

Polyprenyl Metabolism
1. decaprenyl synthase (DPPS), EC 2.5.1.91
   Farnesyl diphosphate + 7 Isopentenyl diphosphate => 7 Diphosphate + all trans Decaprenyl diphosphate  (cytosol)
2. undecaprenyl-diphosphate synthase (UDPDPS)
   Isopentenyl diphosphate + all trans Decaprenyl diphosphate => Diphosphate + Undecaprenyl diphosphate  (cytosol)

Phenylalanine metabolism
1. Phenylpyruvate_oxygen oxidoreductase (hydroxylating,decarboxylating) (PPOR), EC 1.13.11.27
   O2 + Phenylpyruvate => CO2 + 2-Hydroxyphenylacetate  (cytosol)

Transport, Outer Membrane
1. Bicarbonate transport via diffusion (extracellular to periplasm) (HCO3tex)
   Bicarbonate [extracellular space] <=> Bicarbonate [periplasm]

Glycogen and sucrose metabolism
1. sucrose phosphate synthase (SPS), EC 2.4.1.14
   D-Fructose 6-phosphate + UDPglucose => H+ + UDP + Sucrose 6-phosphate  (cytosol)
2. sucrose-phosphate phosphatase (SPP), EC 3.1.3.24
   H2O + Sucrose 6-phosphate => Phosphate + Sucrose  (cytosol)

Tyrosine metabolism
1. 3,4-Dihydroxyphenylethyleneglycol_NAD+ oxidoreductase (34DHOXPEGOX), EC 1.1.1.1
   H+ + 3,4-Dihydroxymandelaldehyde + NADH <=> 3,4-Dihydroxyphenylethyleneglycol + NAD+  (cytosol)
2. 4-Hydroxyphenylpyruvate_oxygen oxidoreductase (34HPPOR), EC 1.13.11.27
   3-(4-Hydroxyphenyl)pyruvate + O2 => CO2 + Homogentisate  (cytosol)

Cholesterol metabolism
1. farnesyltranstransferase (FRTT), EC 2.5.1.29
   Farnesyl diphosphate + Isopentenyl diphosphate => Diphosphate + Geranylgeranyl diphosphate  (cytosol)

Thiamin Biosynthesis
1. thiazole synthesis from xylulose (THZSN)
   Oxidized ferredoxin + L-Cysteine + L-Tyrosine + 1-deoxy-D-xylulose => H+ + CO2 + H2O + Pyruvate + Ammonium + Reduced ferredoxin + 4-Hydroxy-benzyl alcohol + 4-Methyl-5-(2-hydroxyethyl)-thiazole  (cytosol)

Thiamine metabolism
1. 4-amino-5-hydroxymethyl-2-methylpyrimidine synthetase (AHMMPS)
   2 H+ + 5-amino-1-(5-phospho-D-ribosyl)imidazole => Phosphate + 4-Amino-5-hydroxymethyl-2-methylpyrimidine + Glycolaldehyde  (cytosol)

CoA Biosynthesis
1. 4'-Phosphopantothenate:L-cysteine ligase (PPNCL3), EC 6.3.2, 6.3.2.5
   ATP + L-Cysteine + D-4'-Phosphopantothenate => H+ + Diphosphate + AMP + N-((R)-4-Phosphopantothenoyl)-L-cysteine  (cytosol)

Transport, extracellular
1. co transport via diffusion (extracellular to periplasm) (COt)
   Carbon monoxide [extracellular space] <=> Carbon monoxide [periplasm]

Urea cycle/amino group metabolism
1. arginase (ARGN), EC 3.5.3.1
   H2O + L-Arginine => Urea + Ornithine  (cytosol)

Calvin cycle/Pentose phosphate pathway
1. phosphoribulokinase (PRUK), EC 2.7.1.19
   ATP + D-Ribulose 5-phosphate => ADP + H+ + D-Ribulose 1,5-bisphosphate  (cytosol)

Folate biosynthesis
1. dihydroneopterin aldolase (DHNPA)
   Dihydroneopterin => Glycolaldehyde + 2-Amino-4-hydroxy-6-hydroxymethyl-7,8-dihydropteridine  (cytosol)
2. Dihydropteroate synthase (DHPS)
   4-Aminobenzoate + 2-Amino-4-hydroxy-6-hydroxymethyl-7,8-dihydropteridine => H2O + Dihydropteroate  (cytosol)

Biomass and maintenance functions
1. Nucleoside-triphosphatase (ATP) (NTP1), EC 3.6.1.15, 3.6.1.3, 3.6.1.5
   ATP + H2O => ADP + Phosphate + H+  (cytosol)

Galactose metabolism
1. UTP-glucose-1-phosphate uridylyltransferase (GALU)
   H+ + UTP + D-Glucose 1-phosphate <=> Diphosphate + UDPglucose  (cytosol)
2. galactokinase (GALK)
   ATP + D-Galactose => ADP + H+ + alpha-D-Galactose 1-phosphate  (cytosol)

IMP Biosynthesis
1. phosphoribosylaminoimidazole carboxylase (AIRCr), EC 4.1.1.21
   CO2 + 5-amino-1-(5-phospho-D-ribosyl)imidazole <=> H+ + 5-amino-1-(5-phospho-D-ribosyl)imidazole-4-carboxylate  (cytosol)

Transport, ABC system
1. Urea transport via ABC system (periplasm) (UREAabcpp)
   ATP [cytosol] + H2O [cytosol] + Urea [periplasm] => ADP [cytosol] + H+ [cytosol] + Phosphate [cytosol] + Urea [cytosol]

Vitamin B12 metabolism
1. threonine-phosphate decarboxylase (THRPD)
   H+ + L-Threonine O-3-phosphate => CO2 + D-1-Aminopropan-2-ol O-phosphate  (cytosol)

COA SYNTHESIS
1. pantetheine-phosphate adenylyltransferase (PTPAT)
   ATP + H+ + Pantetheine 4'-phosphate <=> Diphosphate + Dephospho-CoA  (cytosol)

Tryptophan metabolism
1. aldehyde dehydrogenase (indole-3-acetaldehyde, NAD) (ALDD20x), EC 1.2.1.3
   NAD+ + H2O + Indole-3-acetaldehyde => 2 H+ + NADH + Indole-3-acetate  (cytosol)

Peptidoglycan Metabolism
1. UDP-N-acetylmuramoyl-L-alanyl-D-glutamyl-L-lysyl-D-alanyl-D-alanine synthetase (gamma-glutamate) (UGLDDS2), EC 6.3.2.10
   ATP + D-Alanyl-D-alanine + Reduced ferredoxin + UDP-N-acetylmuramoyl-L-alanyl-gamma-D-glutamyl-L-lysine => ADP + Phosphate + Oxidized ferredoxin + UDP-N-acetylmuramoyl-L-alanyl-gamma-D-glutamyl-L-lysyl-D-alanyl-D-alanine  (cytosol)

Glutathione metabolism
1. glutathione peridoxase (GTHP)
   Hydrogen peroxide + 2 Reduced glutathione <=> 2 H2O + Oxidized glutathione  (cytosol)
2. glutathione hydralase (periplasmic) (GTHRDH_syn), EC 3.4.19, 3.4.19.13
   H2O + Reduced glutathione => L-Glutamate + Cys-Gly  (cytosol)

Glycine and Serine Metabolism
1. phosphoglycerate dehydrogenase reversible (PGCD), EC 1.1.1.95
   NAD+ + 3-Phospho-D-glycerate => H+ + NADH + 3-Phosphohydroxypyruvate  (cytosol)
2. glycine hydroxymethyltransferase, reversible (GHMT2r), EC 2.1.2.1
   5,6,7,8-Tetrahydrofolate + L-Serine <=> H2O + Glycine + 5,10-Methylenetetrahydrofolate  (cytosol)

Cofactor and Prosthetic Group Biosynthesis, Porphyrin and Chlorophyll Metabolism
1. cobaltochelatase (COCHL), EC 6.6.1.2
   ATP + H2O + Co2+ + Hydrogenobyrinate a,c diamide => ADP + 2 H+ + Phosphate + Cob(II)yrinate a,c diamide  (cytosol)

Heme synthesis
1. glutamate-1-semialdehyde aminotransferase (G1SATi)
   L-Glutamate 1-semialdehyde => 5-Amino-4-oxopentanoate  (cytosol)

Inositol phosphate metabolism
1. myo-Inositol-1-phosphate synthase (MI1PS), EC 5.5.1.4
   D-Glucose 6-phosphate => 1D-myo-Inositol 1-phosphate  (cytosol)

Terpenoid Biosynthesis
1. geranylgeranyl diphosphate reductase (GGDPR), EC 1.3.1.83
   3 H+ + 3 NADPH + Geranylgeranyl diphosphate => 3 NADP+ + Phytyl diphosphate  (cytosol)

Phenylalanine, tyrosine and tryptophan biosynthesis
1. Anthranilate synthase 2 (ANS2), EC 4.1.3.27
   chorismate + Ammonium => H+ + Pyruvate + H2O + Anthranilate  (cytosol)

Glycerolipid metabolism
1. D-Glyceraldehyde dehydrogenase (GLYALDDr), EC 1.2.1.3
   NAD+ + H2O + D-Glyceraldehyde <=> 2 H+ + NADH + (R)-Glycerate  (cytosol)

Phylloquinone biosynthesis
1. demethylphylloquinone methyltransferase (DMTPHT), EC 2.1.1.163
   S-Adenosyl-L-methionine + Demethylphylloquinone => H+ + S-Adenosyl-L-homocysteine + Phylloquinone  (cytosol)

Glycine, serine and threonine metabolism
1. L-serine ammonia-lyase (SER_AL), EC 4.3.1.15, 4.3.1.17, 4.3.1.19
   L-Serine => Pyruvate + Ammonium  (cytosol)

Methionine and cysteine metabolism
1. serine O-acetyltransferase, irreversible (SERATi)
   Acetyl-CoA + L-Serine => CoA + O-Acetyl-L-serine  (cytosol)

Purine synthesis
1. phosphoribosylglycinamide synthetase (PRAGS)
   ATP + Glycine + 5-Phospho-beta-D-ribosylamine => ADP + H+ + Phosphate + N1-(5-Phospho-D-ribosyl)glycinamide  (cytosol)
2. phosphoribosylaminoimidazolesuccinocarboxamide synthase (PRASCS)
   ATP + L-Aspartate + 5-amino-1-(5-phospho-D-ribosyl)imidazole-4-carboxylate <=> ADP + H+ + Phosphate + (S)-2-[5-Amino-1-(5-phospho-D-ribosyl)imidazole-4-carboxamido]succinate  (cytosol)

UREA CYCLE
1. urease (UREA), EC 3.5.1.5
   2 H+ + H2O + Urea => CO2 + 2 Ammonium  (cytosol)

Photorespiration/Glyoxylate Degredation
1. oxalate decarboxylase (OXADC), EC 4.1.1.2
   H+ + Oxalate => CO2 + Formate  (cytosol)

Transport: Thylakoid Membrane
1. O2 transport (diffusion), lumen (O2tu)
   O2 [thylakoid lumen] <=> O2 [cytosol]
2. H2O transport via diffusion (tilacoid) (H2Otu_syn)
   H2O [thylakoid lumen] <=> H2O [cytosol]

Aminosugar metabolism
1. UDP-N-acetyl-D-glucosamine 2-epimerase (Hydrolysis) (UAG2EMA), EC 3.2.1.183, 5.1.3.14, 5.1.3.7
   H2O + UDP-N-acetyl-D-glucosamine <=> H+ + UDP + N-Acetyl-D-mannosamine  (cytosol)

Carbohydrate Metabolism
1. Acetolactate decarboxylase (ACLDC), EC 4.1.1.5
   (S)-2-Acetolactate + H+ <=> CO2 + R-Acetoin  (cytosol)